Glycerophospholipid metabolism in Mycolicibacterium flavescens
Subsystem of 1776.13 (emmamglass/ProbioticsAndWomensHealth), a genome-scale metabolic model of Mycolicibacterium flavescens. It holds 23 reactions and 23 genes.
The model file names no subsystems; reactions are grouped by the subsystem or pathway that their identifiers have in BiGG, VMH, KEGG or MetaCyc, so a group may be only a fragment of its pathway.
Gene identifiers with a prefix, such as amq:AMETH_4401, appear to be sequence matches in KEGG and can belong to other species.

1. Phosphatidylglycerol cholinephosphohydrolase, EC 3.1.4.3
   Phosphatidylglycerol + H2O ⇌ Glycerol-3-phosphate + H+ + 1,2-Diacyl-sn-glycerol  (cytosol)
   Genes: amq:AMETH_4401 or paur:FGL86_11645

2. CDPdiacylglycerol:sn-glycerol-3-phosphate 3-phosphatidyltransferase, EC 2.7.8.5
   Glycerol-3-phosphate + CDP-diacylglycerol ⇌ Phosphatidylglycerophosphate + CMP + H+  (cytosol)
   Genes: mphl:MPHLCCUG_03042 or msa:Mycsm_02526

3. 1.1.1.8-RXN, EC 1.1.1.94
   NAD + Glycerol-3-phosphate ⇌ NADH + H+ + Glycerone-phosphate  (cytosol)
   Genes: mphl:MPHLCCUG_02065 or mphl:MPHLCCUG_01012

4. Glycerol-3-Phosphate Dehydrogenase (Nad(P)+)-(Nadp), EC 1.1.1.94
   NADP + Glycerol-3-phosphate ⇌ NADPH + H+ + Glycerone-phosphate  (cytosol)
   Genes: mphl:MPHLCCUG_02065 or mphl:MPHLCCUG_01012

5. RXN-6841, EC 1.1.5.3, 1.1.99.5
   FAD + Glycerol-3-phosphate ⇌ Glycerone-phosphate + FADH2  (cytosol)
   Genes: mrh:MycrhN_4432 or cpor:BED41_00390 or mphl:MPHLCCUG_01527

6. CTP:sn-glycerol-3-phosphate cytidylyltransferase, EC 2.7.7.39
   CTP + Glycerol-3-phosphate ⇌ PPi + CDPglycerol  (cytosol)

7. Phosphatidylethanolamine Ethanolaminephosphohydrolase, EC 3.1.4.3
   Phosphatidylethanolamine + H2O ⇌ Phosphoethanolamine + H+ + 1,2-Diacyl-sn-glycerol  (cytosol)
   Genes: amq:AMETH_4401 or paur:FGL86_11645

8. Ethanolamine-Phosphate Phosphate-Lyase (Deaminating; Acetaldehyde-Forming), EC 4.2.3.2
   Phosphoethanolamine + H2O → Phosphate + NH3 + Acetaldehyde  (cytosol)
   Genes: mlt:VC82_1162

9. cardiolipin synthase, EC 2.7.8.-
   2 Phosphatidylglycerol ⇌ Glycerol + Cardiolipin  (cytosol)
   Genes: xph:XppCFBP6546_13635 or hoh:Hoch_4078

10. Cdp-Diacylglycerol:Phosphatidylglycerol 3-Phosphatidyltransferase, EC 2.7.8.-
   CDP-diacylglycerol + Phosphatidylglycerol ⇌ Cardiolipin + CMP + H+  (cytosol)
   Genes: mrh:MycrhN_4810

11. L-2-Lysophosphatidylethanolamine aldehydohydrolase, EC 3.1.1.5
   L-1-Lysophosphatidylethanolamine + H2O ⇌ Glycerophosphoethanolamine + Carboxylic acid + H+  (cytosol)
   Genes: aym:YM304_37040

12. 1-Acyl-sn-glycero-3-phosphoethanolamine aldehydohydrolase, EC 3.1.1.5
   L-2-Lysophosphatidylethanolamine + H2O ⇌ Carboxylic acid + H+ + Glycerophosphoethanolamine  (cytosol)
   Genes: aym:YM304_37040

13. 2-Lysophosphatidylcholine Acylhydrolase, EC 3.1.1.5
   2-Lysolecithin + H2O ⇌ Carboxylic acid + H+ + Glycerophosphocholine  (cytosol)
   Genes: aym:YM304_37040

14. 2-Acyl-sn-glycero-3-phosphocholine acylhydrolase, EC 3.1.1.5
   3-Lysolecithin + H2O ⇌ Glycerophosphocholine + H+ + Fatty acid  (cytosol)
   Genes: aym:YM304_37040

15. Sn-Glycero-3-Phosphocholine Glycerophosphohydrolase, EC 3.1.4.2, 3.1.4.46
   H2O + Glycerophosphocholine → H+ + Glycerol-3-phosphate + Choline  (cytosol)
   Genes: dva:DAD186_20950 or mgi:Mflv_1140

16. Phosphatidylcholine phosphatidohydrolase, EC 3.1.4.4
   Lecithin + H2O ⇌ H+ + Choline + 1,2-diacyl-sn-glycerol 3-phosphate  (cytosol)
   Genes: bue:BRPE67_BCDS02640 or eba:ebA6946 or pspu:NA29_15260

17. CTP:phosphatidate cytidyltransferase, EC 2.7.7.41
   CTP + 1,2-diacyl-sn-glycerol 3-phosphate ⇌ CDP-diacylglycerol + PPi  (cytosol)
   Genes: mphl:MPHLCCUG_02173

18. Phosphatidylethanolamine phosphatidohydrolase, EC 3.1.4.4
   H2O + Phosphatidylethanolamine ⇌ H+ + Aminoethanol + 1,2-diacyl-sn-glycerol 3-phosphate  (cytosol)
   Genes: bue:BRPE67_BCDS02640 or eba:ebA6946 or pspu:NA29_15260

19. Glycerophosphodiester phosphodiesterase (Glycerophosphoethanolamine), EC 3.1.4.2, 3.1.4.46
   H2O + Glycerophosphoethanolamine → H+ + Glycerol-3-phosphate + Aminoethanol  (cytosol)
   Genes: dva:DAD186_20950 or mgi:Mflv_1140

20. Phsophatidyl-L-serine carboxy-lyase, EC 4.1.1.65
   H+ + ps_BS ⇌ CO2 + Phosphatidylethanolamine  (cytosol)
   Genes: mphl:MPHLCCUG_04593 or lst:LSS_02669

21. S-Adenosyl-L-methionine:phosphatidylethanolamine N-methyltransferase, EC 2.1.1.17
   S-Adenosyl-L-methionine + Phosphatidylethanolamine ⇌ Phosphatidyl-N-methylethanolamine + S-Adenosyl-homocysteine + H+  (cytosol)
   Genes: chri:DK842_09400

22. S-Adenosyl-L-Methionine:Phosphatidyl-N-Dimethylethanolamine N-Methyltransferase, EC 2.1.1.71
   Phosphatidyl-N-dimethylethanolamine + S-Adenosyl-L-methionine ⇌ S-Adenosyl-homocysteine + H+ + Lecithin  (cytosol)
   Genes: chri:DK842_09400

23. Phosphatidyl-N-Methylethanolamine N-Methyltransferase, EC 2.1.1.71
   S-Adenosyl-L-methionine + Phosphatidyl-N-methylethanolamine ⇌ S-Adenosyl-homocysteine + H+ + Phosphatidyl-N-dimethylethanolamine  (cytosol)
   Genes: chri:DK842_09400

Genes: mphl:MPHLCCUG_02173, amq:AMETH_4401, paur:FGL86_11645, mrh:MycrhN_4810, bue:BRPE67_BCDS02640, eba:ebA6946, pspu:NA29_15260, xph:XppCFBP6546_13635, hoh:Hoch_4078, aym:YM304_37040, mphl:MPHLCCUG_03042, msa:Mycsm_02526, mphl:MPHLCCUG_02065, mphl:MPHLCCUG_01012, mlt:VC82_1162, mrh:MycrhN_4432, cpor:BED41_00390, mphl:MPHLCCUG_01527, chri:DK842_09400, dva:DAD186_20950, mgi:Mflv_1140, mphl:MPHLCCUG_04593, lst:LSS_02669